One subsystem of NP_bin_8_pep (JianfengLiu1/Biohydrogen_GEMs_iMeta), a genome-scale metabolic model of an organism or community that the file does not name: 15 reactions and 3 genes.
The model file names no subsystems; reactions are grouped by the subsystem or pathway that their identifiers have in BiGG, VMH, KEGG or MetaCyc, so a group may be only a fragment of its pathway.

- Cytidine + DATP → CMP + DADP + H+ in the cytosol. DATP:cytidine 5'-phosphotransferase (EC 2.7.1.48), encoded by NP_bin_8_GM001296.
- DATP + Uridine → DADP + H+ + UMP in the cytosol. DATP:uridine 5'-phosphotransferase (EC 2.7.1.48), encoded by NP_bin_8_GM001296.
- DCMP + H2O + H+ → DUMP + Ammonium in the cytosol. DCMP deaminase (EC 3.5.4.12), encoded by NP_bin_8_GM000032.
- Cytidine + DCTP → CMP + DCDP + H+ in the cytosol. DCTP:cytidine 5'-phosphotransferase (EC 2.7.1.48), encoded by NP_bin_8_GM001296.
- DCTP + Uridine → DCDP + H+ + UMP in the cytosol. DCTP:uridine 5'-phosphotransferase (EC 2.7.1.48), encoded by NP_bin_8_GM001296.
- Cytidine + DGTP → CMP + DGDP + H+ in the cytosol. DGTP:cytidine 5'-phosphotransferase (EC 2.7.1.48), encoded by NP_bin_8_GM001296.
- DGTP + Uridine → DGDP + H+ + UMP in the cytosol. DGTP:uridine 5'-phosphotransferase (EC 2.7.1.48), encoded by NP_bin_8_GM001296.
- Cytidine + DTTP → CMP + DTDP + H+ in the cytosol. DTTP:cytidine 5'-phosphotransferase (EC 2.7.1.48), encoded by NP_bin_8_GM001296.
- DTTP + Uridine → DTDP + H+ + UMP in the cytosol. DTTP:uridine 5'-phosphotransferase (EC 2.7.1.48), encoded by NP_bin_8_GM001296.
- Cytidine + DUTP ⇌ CMP + DUDP + H+ in the cytosol. DUTP:cytidine 5'-phosphotransferase (EC 2.7.1.48), encoded by NP_bin_8_GM001296.
- DUTP + Uridine → DUDP + H+ + UMP in the cytosol. DUTP:uridine 5'-phosphotransferase (EC 2.7.1.48), encoded by NP_bin_8_GM001296.
- Cytidine + ITP → CMP + H+ + IDP in the cytosol. ITP:cytidine 5'-phosphotransferase (EC 2.7.1.48), encoded by NP_bin_8_GM000935 or NP_bin_8_GM001296.
- ITP + Uridine → H+ + IDP + UMP in the cytosol. Uridine kinase (ITP:Uridine) (EC 2.7.1.48), encoded by NP_bin_8_GM000935 or NP_bin_8_GM001296.
- Cytidine + UTP → CMP + H+ + UDP in the cytosol. UTP:cytidine 5'-phosphotransferase (EC 2.7.1.48), encoded by NP_bin_8_GM001296.
- Uridine + UTP → H+ + UDP + UMP in the cytosol. UTP:uridine 5'-phosphotransferase (EC 2.7.1.48), encoded by NP_bin_8_GM001296.

Subsystem: Pyrimidine metabolism